AGORA2 Helicobacter pylori HP116Bi: Phenylpropanoid biosynthesis
Organism: Helicobacter pylori HP116Bi
4 reactions and 2 genes.
Reactions are grouped by the subsystem they have in other AGORA2 strains.

1. Coniferyl aldehyde:NADP oxidoreductase
   Coniferaldehyde + Water + Nicotinamide adenine dinucleotide phosphate <-> Ferulate + 2 proton + Nicotinamide adenine dinucleotide phosphate - reduced  (cytoplasm)
   Genes: HMPREF1437_RS09820 or WP_001982006.1

2. Coniferyl aldehyde:NAD oxidoreductase
   Coniferaldehyde + Water + Nicotinamide adenine dinucleotide <-> Ferulate + 2 proton + Nicotinamide adenine dinucleotide - reduced  (cytoplasm)
   Genes: WP_001982006.1 or HMPREF1437_RS09820

3. sinapoyl aldehyde:NADP oxidoreductase
   Water + Nicotinamide adenine dinucleotide phosphate + Sinapaldehyde <-> 2 proton + Nicotinamide adenine dinucleotide phosphate - reduced + Sinapate  (cytoplasm)
   Genes: HMPREF1437_RS09820 or WP_001982006.1

4. sinapoyl aldehyde:NAD oxidoreductase
   Water + Nicotinamide adenine dinucleotide + Sinapaldehyde <-> 2 proton + Nicotinamide adenine dinucleotide - reduced + Sinapate  (cytoplasm)
   Genes: WP_001982006.1 or HMPREF1437_RS09820

Genes: HMPREF1437_RS09820, WP_001982006.1